Histidine metabolism in Clavibacter michiganensis subsp. sepedonicus (strain ATCC 33113 / JCM 9667)
Subsystem of Path2Models BMID000000140457, a genome-scale metabolic model of Clavibacter michiganensis subsp. sepedonicus (strain ATCC 33113 / JCM 9667). It holds 11 reactions and 13 genes.
The model assigns no subsystems; reactions are grouped by the KEGG pathway of their KEGG reaction, so a group may be only a fragment of its pathway. Arrows are two-way because the pipeline did not curate directions.

1. 1-(5-phospho-D-ribosyl)-ATP:diphosphate phospho-alpha-D-ribosyl-transferase, EC 2.4.2.17
   ATP + 5-phosphoribosyl diphosphate <-> diphosphate(3-) + 1-(5-phospho-D-ribosyl)-ATP  (intracellular)
   Genes: hisG [CMS_2016]
   KEGG R01071

2. Phosphoribosyl-ATP pyrophosphohydrolase, EC 3.6.1.31
   H(+) + diphosphate(3-) + 1-(5-phosphoribosyl)-5'-AMP <-> 1-(5-phospho-D-ribosyl)-ATP + H2O  (intracellular)
   Genes: CMS_RS09980 [CMS_2017]
   KEGG R04035

3. 5-Amino-2-oxopentanoate:2-oxoglutarate aminotransferase, EC 2.6.1.9
   3-(imidazol-4-yl)-2-oxopropyl phosphate(2-) + L-glutamate <-> L-histidinol phosphate(1-) + 2-oxoglutarate  (intracellular)
   Genes: CMS_RS08900 [CMS_1795] or CMS_RS15160 [CMS_3080]
   KEGG R03243

4. L-Histidinol-phosphate phosphohydrolase, EC 3.1.3.15
   L-histidinol(1+) + phosphate <-> L-histidinol phosphate(1-) + H2O  (intracellular)
   Genes: CMS_RS10280 [CMS_2078]
   KEGG R03013

5. D-erythro-1-(Imidazol-4-yl)glycerol 3-phosphate hydro-lyase, EC 4.2.1.19
   3-(imidazol-4-yl)-2-oxopropyl phosphate(2-) + H2O <-> D-erythro-1-(imidazol-4-yl)glycerol 3-phosphate(2-)  (intracellular)
   Genes: hisB [CMS_1216]
   KEGG R03457

6. R04558, EC 2.4.2.-, 4.1.3.-
   H(+) + D-erythro-1-(imidazol-4-yl)glycerol 3-phosphate(2-) + 5-amino-1-(5-phospho-D-ribosyl)imidazole-4-carboxamide(2-) + L-glutamate <-> 5-[(5-phospho-1-deoxy-D-ribulos-1-ylimino)methylamino]-1-(5-phospho-D-ribosyl)imidazole-4-carboxamide + L-glutamine zwitterion  (intracellular)
   Genes: hisF [CMS_2015] or hisH [CMS_1217]
   KEGG R04558

7. N-(5'-Phospho-D-ribosylformimino)-5-amino-1- (5''-phospho-D-ribosyl)-4-imidazolecarboxamide ketol-isomerase, EC 5.3.1.16
   1-(5-phospho-D-ribosyl)-5-[(5-phospho-D-ribosylamino)methylideneamino]imidazole-4-carboxamide(4-) <-> 5-[(5-phospho-1-deoxy-D-ribulos-1-ylimino)methylamino]-1-(5-phospho-D-ribosyl)imidazole-4-carboxamide  (intracellular)
   Genes: priA [CMS_1218]
   KEGG R04640

8. 1-(5-phospho-D-ribosyl)-AMP 1,6-hydrolase, EC 3.5.4.19
   1-(5-phospho-D-ribosyl)-5-[(5-phospho-D-ribosylamino)methylideneamino]imidazole-4-carboxamide(4-) <-> 1-(5-phosphoribosyl)-5'-AMP + H2O  (intracellular)
   Genes: hisI [CMS_2014]
   KEGG R04037

9. S-adenosyl-L-methionine:L-histidine N-methyltransferase, EC 2.1.1.-
   H(+) + S-adenosyl-L-homocysteine + N(pros)-methyl-L-histidine <-> L-histidine zwitterion + S-adenosyl-L-methionine  (intracellular)
   Genes: CMS_RS03060 [CMS_0612] or CMS_RS09655 [CMS_1953]
   KEGG R01159

10. L-histidinal:NAD+ oxidoreductase, EC 1.1.1.23
   H2O + L-histidinal + NAD(+) <-> 2 H(+) + NADH(2-) + L-histidine zwitterion  (intracellular)
   Genes: hisD [CMS_1384]
   KEGG R01163

11. L-Histidinol:NAD+ oxidoreductase, EC 1.1.1.23
   H(+) + NADH(2-) + L-histidinal <-> L-histidinol(1+) + NAD(+)  (intracellular)
   Genes: hisD [CMS_1384]
   KEGG R03012

Genes: hisG, hisD, CMS_RS10280, CMS_RS08900, CMS_RS15160, hisB, priA, hisI, CMS_RS09980, hisF, hisH, CMS_RS03060, CMS_RS09655